One subsystem of Path2Models BMID000000142594, a genome-scale metabolic model of Pseudomonas aeruginosa B136-33: 1 reaction and 1 gene.
The model assigns no subsystems; reactions are grouped by the KEGG pathway of their KEGG reaction, so a group may be only a fragment of its pathway. Arrows are two-way because the pipeline did not curate directions.

- H2O + dTDP-4-dehydro-6-deoxy-alpha-D-glucose <=> dTDP-alpha-D-glucose in the intracellular. dTDPglucose 4,6-hydro-lyase (EC 4.2.1.46), encoded by G655_27165.

Subsystem: Biosynthesis of vancomycin group antibiotics